Starch and sucrose metabolism in an organism or community that the file does not name
Subsystem of SRR9275195.asm1 (Gibbons-Lab/2021_microbiome_course_data), a genome-scale metabolic model of an organism or community that the file does not name. It holds 13 reactions and 11 genes.
The model file names no subsystems; reactions are grouped by the subsystem or pathway that their identifiers have in BiGG, VMH, KEGG or MetaCyc, so a group may be only a fragment of its pathway.

reaction | equation | compartment | EC | gene rule | PMID
Beta-glucosidase | Cellobiose + H2O <=> 2 D-Glucose | cytosol | 3.2.1.21, 3.2.1.74 | k141_20_30 or k141_20_41 | -
Maltose 6  phosphate glucosidase | H2O + Maltose 6'-phosphate <=> D-Glucose 6-phosphate + D-Glucose | cytosol | 3.2.1.122 | - | -
FFSD_2 | H2O + Sucrose 6-phosphate => Beta-D-fructose + D-Glucose 6-phosphate | cytosol | - | k141_11_70 | -
Glycogen synthase  ADPGlc   4 units | 4 ADPglucose => 4 ADP + Glycogen 4 units linear glucan + 4 H+ | cytosol | - | - | -
1 4 alpha glucan branching enzyme  glyg4n   bglyg4n | Glycogen 4 units linear glucan => Branching glycogen 4 units | cytosol | - | k141_45_43 | -
Glycogen phosphorylase  4 units | Branching glycogen 4 units + 4 Phosphate => 4 D-Glucose 1-phosphate | cytosol | - | k141_21_86 | -
Glycogen debranching enzyme  bglyg4n   glyg4n | Branching glycogen 4 units => Glycogen 4 units linear glucan | cytosol | - | k141_45_25 | -
Glycogen phosphorylase  4 units | Glycogen 4 units linear glucan + 4 Phosphate => 4 D-Glucose 1-phosphate | cytosol | - | k141_21_86 | -
Isoamylase | Branching glycogen 4 units + H2O => Maltotetraose | cytosol | - | k141_45_25 | -
RXN-12960 | ATP + Maltose <=> ADP + H+ + Alpha-maltose 1-phosphate | cytosol | - | - | -
Maltosyltransferase  4 units specific | 2 Alpha-maltose 1-phosphate => Glycogen 4 units linear glucan + 2 Phosphate | cytosol | - | k141_14_34 | -
Alpha glucosidase | H2O + Maltose => 2 D-Glucose | cytosol | 3.2.1.20 | k141_11_23 or k141_21_146 or k141_8_3 | -
MNXR86162 | Maltose + Phosphate => H2O + Maltose 6'-phosphate | cytosol | - | k141_21_119 | -